Biosynthesis of secondary metabolites - Pseudomonas tolaasii (part 1 of 2)
KEGG pathway ptol01110
Organism: Pseudomonas tolaasii (Prokaryotes > Bacteria > other Gammaproteobacteria > Pseudomonas)
Derived from the reference map by orthology, which does not show that the pathway is active here.
Only part of this genome's gene assignments is listed here.
Class: Pathway map

[Valine/isoleucine biosynthesis, pyruvate => valine / 2-oxobutanoate => isoleucine (module M00019, complete in this genome)]
Step 1: Pyruvate <=> (S)-2-Acetolactate. (S)-2-Acetolactate + CO2 <=> 2 Pyruvate (R00226, EC 2.2.1.6). Catalysed by acetolactate synthase I/II/III large subunit: I7845_07415, I7845_24615; acetolactate synthase I/III small subunit: ilvN (I7845_24610).
Step 2: (S)-2-Acetolactate <=> 3-Hydroxy-3-methyl-2-oxobutanoic acid (R05071, EC 1.1.1.86). Catalysed by ketol-acid reductoisomerase: ilvC (I7845_24605).
Step 3: 3-Hydroxy-3-methyl-2-oxobutanoic acid <=> (R)-2,3-Dihydroxy-3-methylbutanoate. (R)-2,3-Dihydroxy-3-methylbutanoate + NADP+ <=> 3-Hydroxy-3-methyl-2-oxobutanoic acid + NADPH + H+ (R04440, EC 1.1.1.86). Catalysed by ketol-acid reductoisomerase: ilvC.
* Alternative to steps 2-3: (S)-2-Acetolactate => (R)-2,3-Dihydroxy-3-methylbutanoate. (R)-2,3-Dihydroxy-3-methylbutanoate + NADP+ <=> (S)-2-Acetolactate + NADPH + H+ (R04439, EC 1.1.1.86). Catalysed by ketol-acid reductoisomerase: ilvC.
Step 4: (R)-2,3-Dihydroxy-3-methylbutanoate <=> 3-Methyl-2-oxobutanoic acid. (R)-2,3-Dihydroxy-3-methylbutanoate <=> 3-Methyl-2-oxobutanoic acid + H2O (R04441, EC 4.2.1.9). Catalysed by dihydroxy-acid dehydratase: ilvD (I7845_27280).
Step 5: 3-Methyl-2-oxobutanoic acid <=> L-Valine. Reaction R01214.
Step 6: New starting compound: 2-Oxobutanoate <=> (S)-2-Aceto-2-hydroxybutanoate. Pyruvate + 2-Oxobutanoate <=> (S)-2-Aceto-2-hydroxybutanoate + CO2 (R08648, EC 2.2.1.6). Catalysed by acetolactate synthase I/II/III large subunit: I7845_07415, I7845_24615; acetolactate synthase I/III small subunit: ilvN.
Step 7: (S)-2-Aceto-2-hydroxybutanoate <=> (R)-3-Hydroxy-3-methyl-2-oxopentanoate (R05069, EC 1.1.1.86). Catalysed by ketol-acid reductoisomerase: ilvC.
Step 8: (R)-3-Hydroxy-3-methyl-2-oxopentanoate <=> (R)-2,3-Dihydroxy-3-methylpentanoate. (R)-2,3-Dihydroxy-3-methylpentanoate + NADP+ <=> (R)-3-Hydroxy-3-methyl-2-oxopentanoate + NADPH + H+ (R05068, EC 1.1.1.86). Catalysed by ketol-acid reductoisomerase: ilvC.
Step 9: (R)-2,3-Dihydroxy-3-methylpentanoate <=> (S)-3-Methyl-2-oxopentanoic acid. (R)-2,3-Dihydroxy-3-methylpentanoate <=> (S)-3-Methyl-2-oxopentanoic acid + H2O (R05070, EC 4.2.1.9). Catalysed by dihydroxy-acid dehydratase: ilvD.
Step 10: (S)-3-Methyl-2-oxopentanoic acid <=> L-Isoleucine. Reaction R02199.

[Ubiquinone biosynthesis, prokaryotes, chorismate (+ polyprenyl-PP) => ubiquinol (module M00117, complete in this genome)]
Step 1: Chorismate <=> 4-Hydroxybenzoate. Reaction R01302.
Step 2: 4-Hydroxybenzoate + all-trans-Polyprenyl diphosphate <=> 4-Hydroxy-3-polyprenylbenzoate. all-trans-Polyprenyl diphosphate + 4-Hydroxybenzoate <=> 4-Hydroxy-3-polyprenylbenzoate + Diphosphate (R05000, EC 2.5.1.39). Catalysed by 4-hydroxybenzoate polyprenyltransferase: ubiA (I7845_28465).
Step 3: 4-Hydroxy-3-polyprenylbenzoate <=> 2-Polyprenylphenol. 2-Polyprenylphenol + CO2 <=> 4-Hydroxy-3-polyprenylbenzoate (R04985, EC 4.1.1.98). Catalysed by 4-hydroxy-3-polyprenylbenzoate decarboxylase: ubiD (I7845_27825); flavin prenyltransferase: ubiX (I7845_25520).
Step 4: 2-Polyprenylphenol <=> 2-Polyprenyl-6-hydroxyphenol. Reaction R08768.
Step 5: 2-Polyprenyl-6-hydroxyphenol <=> 2-Polyprenyl-6-methoxyphenol. 2-Polyprenyl-6-hydroxyphenol + S-Adenosyl-L-methionine <=> 2-Polyprenyl-6-methoxyphenol + S-Adenosyl-L-homocysteine (R08769, EC 2.1.1.222). Catalysed by 2-polyprenyl-6-hydroxyphenyl methylase / 3-demethylubiquinone-9 3-methyltransferase: ubiG (I7845_08040).
Step 6: 2-Polyprenyl-6-methoxyphenol <=> 2-Methoxy-6-all-trans-polyprenyl-1,4-benzoquinol. 2-Polyprenyl-6-methoxyphenol + Oxygen <=> 2-Methoxy-6-all-trans-polyprenyl-1,4-benzoquinol + H2O (R12658, EC 1.14.13.-). Catalysed by 2-octaprenyl-6-methoxyphenol hydroxylase: ubiH (I7845_27745).
Step 7: 2-Methoxy-6-all-trans-polyprenyl-1,4-benzoquinol <=> 5-Methoxy-2-methyl-3-(all-trans-polyprenyl)benzene-1,4-diol. S-Adenosyl-L-methionine + 2-Methoxy-6-all-trans-polyprenyl-1,4-benzoquinol <=> S-Adenosyl-L-homocysteine + 5-Methoxy-2-methyl-3-(all-trans-polyprenyl)benzene-1,4-diol (R09737, EC 2.1.1.201). Catalysed by demethylmenaquinone methyltransferase / 2-methoxy-6-polyprenyl-1,4-benzoquinol methylase: ubiE (I7845_02010).
Step 8: 5-Methoxy-2-methyl-3-(all-trans-polyprenyl)benzene-1,4-diol <=> 3-Demethylubiquinol. 5-Methoxy-2-methyl-3-(all-trans-polyprenyl)benzene-1,4-diol + Reduced acceptor + Oxygen <=> 3-Demethylubiquinol + Acceptor + H2O (R12067, EC 1.14.99.60). Catalysed by 3-demethoxyubiquinol 3-hydroxylase: coq7 (I7845_26125).
Step 9: 3-Demethylubiquinol <=> Ubiquinol. S-Adenosyl-L-methionine + 3-Demethylubiquinol <=> S-Adenosyl-L-homocysteine + Ubiquinol (R12657, EC 2.1.1.64). Catalysed by 2-polyprenyl-6-hydroxyphenyl methylase / 3-demethylubiquinone-9 3-methyltransferase: ubiG.

[Histidine biosynthesis, PRPP => histidine (module M00026, complete in this genome)]
Step 1: 5-Phospho-alpha-D-ribose 1-diphosphate <=> 1-(5-Phospho-D-ribosyl)-ATP. Reaction R01071.
Step 2: 1-(5-Phospho-D-ribosyl)-ATP <=> Phosphoribosyl-AMP. Reaction R04035.
Step 3: Phosphoribosyl-AMP <=> 5-(5-Phospho-D-ribosylaminoformimino)-1-(5-phosphoribosyl)-imidazole-4-carboxamide. Phosphoribosyl-AMP + H2O <=> 5-(5-Phospho-D-ribosylaminoformimino)-1-(5-phosphoribosyl)-imidazole-4-carboxamide (R04037, EC 3.5.4.19). Catalysed by phosphoribosyl-AMP cyclohydrolase: hisI (I7845_01995), hisI (I7845_28745).
Step 4: 5-(5-Phospho-D-ribosylaminoformimino)-1-(5-phosphoribosyl)-imidazole-4-carboxamide <=> N-(5'-Phospho-D-1'-ribulosylformimino)-5-amino-1-(5''-phospho-D-ribosyl)-4-imidazolecarboxamide (R04640, EC 5.3.1.16). Catalysed by phosphoribosylformimino-5-aminoimidazole carboxamide ribotide isomerase: hisA (I7845_01710).
Step 5: N-(5'-Phospho-D-1'-ribulosylformimino)-5-amino-1-(5''-phospho-D-ribosyl)-4-imidazolecarboxamide <=> D-erythro-1-(Imidazol-4-yl)glycerol 3-phosphate. N-(5'-Phospho-D-1'-ribulosylformimino)-5-amino-1-(5''-phospho-D-ribosyl)-4-imidazolecarboxamide + L-Glutamine <=> D-erythro-1-(Imidazol-4-yl)glycerol 3-phosphate + 1-(5'-Phosphoribosyl)-5-amino-4-imidazolecarboxamide + L-Glutamate (R04558, EC 4.3.2.10). Catalysed by imidazole glycerol-phosphate synthase subunit HisF: hisF (I7845_01715); imidazole glycerol-phosphate synthase subunit HisH: hisH (I7845_01700).
Step 6: D-erythro-1-(Imidazol-4-yl)glycerol 3-phosphate <=> 3-(Imidazol-4-yl)-2-oxopropyl phosphate. D-erythro-1-(Imidazol-4-yl)glycerol 3-phosphate <=> 3-(Imidazol-4-yl)-2-oxopropyl phosphate + H2O (R03457, EC 4.2.1.19). Catalysed by imidazoleglycerol-phosphate dehydratase: hisB (I7845_01695).
Step 7: 3-(Imidazol-4-yl)-2-oxopropyl phosphate <=> L-Histidinol phosphate. Reaction R03243.
Step 8: L-Histidinol phosphate <=> L-Histidinol. Reaction R03013.
Step 9: L-Histidinol <=> L-Histidinal. L-Histidinol + NAD+ <=> L-Histidinal + NADH + H+ (R03012, EC 1.1.1.23). Catalysed by histidinol dehydrogenase: hisD (I7845_04620).
Step 10: L-Histidinal <=> L-Histidine. L-Histidinal + H2O + NAD+ <=> L-Histidine + NADH + H+ (R01163, EC 1.1.1.23). Catalysed by histidinol dehydrogenase: hisD.

[Riboflavin biosynthesis, plants and bacteria, GTP => riboflavin/FMN/FAD (module M00125, complete in this genome)]
Step 1: GTP <=> 2,5-Diamino-6-(5-phospho-D-ribosylamino)pyrimidin-4(3H)-one. GTP + 4 H2O <=> Formate + 2,5-Diamino-6-(5-phospho-D-ribosylamino)pyrimidin-4(3H)-one + 2 Orthophosphate (R00425, EC 3.5.4.25). Catalysed by GTP cyclohydrolase II: ribA (I7845_25645).
Step 2: 2,5-Diamino-6-(5-phospho-D-ribosylamino)pyrimidin-4(3H)-one <=> 5-Amino-6-(5'-phosphoribosylamino)uracil. 2,5-Diamino-6-(5-phospho-D-ribosylamino)pyrimidin-4(3H)-one + H2O <=> 5-Amino-6-(5'-phosphoribosylamino)uracil + Ammonia (R03459, EC 3.5.4.26). Catalysed by diaminohydroxyphosphoribosylaminopyrimidine deaminase / 5-amino-6-(5-phosphoribosylamino)uracil reductase: ribD (I7845_25680).
Step 3: 5-Amino-6-(5'-phosphoribosylamino)uracil <=> 5-Amino-6-(5'-phospho-D-ribitylamino)uracil. 5-Amino-6-(5'-phospho-D-ribitylamino)uracil + NADP+ <=> 5-Amino-6-(5'-phosphoribosylamino)uracil + NADPH + H+ (R03458, EC 1.1.1.193). Catalysed by diaminohydroxyphosphoribosylaminopyrimidine deaminase / 5-amino-6-(5-phosphoribosylamino)uracil reductase: ribD.
Step 4: 5-Amino-6-(5'-phospho-D-ribitylamino)uracil <=> 5-Amino-6-(1-D-ribitylamino)uracil. Reaction R07280.
Step 5: New starting compound: D-Ribulose 5-phosphate <=> L-3,4-Dihydroxybutan-2-one 4-phosphate. Reaction R07281.
Step 6: 5-Amino-6-(1-D-ribitylamino)uracil + L-3,4-Dihydroxybutan-2-one 4-phosphate <=> 6,7-Dimethyl-8-(D-ribityl)lumazine. Reaction R04457.
Step 7: 6,7-Dimethyl-8-(D-ribityl)lumazine <=> Riboflavin. Reaction R00066.
Step 8: Riboflavin <=> FMN. ATP + Riboflavin <=> ADP + FMN (R00549, EC 2.7.1.26). Catalysed by riboflavin kinase / FMN adenylyltransferase: ribF (I7845_03950).
Step 9: FMN <=> FAD. ATP + FMN <=> Diphosphate + FAD (R00161, EC 2.7.7.2). Catalysed by riboflavin kinase / FMN adenylyltransferase: ribF.

[Shikimate pathway, phosphoenolpyruvate + erythrose-4P => chorismate (module M00022, complete in this genome)]
Step 1: Phosphoenolpyruvate + D-Erythrose 4-phosphate <=> 2-Dehydro-3-deoxy-D-arabino-heptonate 7-phosphate. Phosphoenolpyruvate + D-Erythrose 4-phosphate + H2O <=> 2-Dehydro-3-deoxy-D-arabino-heptonate 7-phosphate + Orthophosphate (R01826, EC 2.5.1.54). Catalysed by 3-deoxy-7-phosphoheptulonate synthase: I7845_10690.
Step 2: 2-Dehydro-3-deoxy-D-arabino-heptonate 7-phosphate <=> 3-Dehydroquinate. Reaction R03083.
Step 3: 3-Dehydroquinate <=> 3-Dehydroshikimate. Reaction R03084.
Step 4: 3-Dehydroshikimate <=> Shikimate. Reaction R02413.
Step 5: Shikimate <=> Shikimate 3-phosphate. ATP + Shikimate <=> ADP + Shikimate 3-phosphate (R02412, EC 2.7.1.71). Catalysed by shikimate kinase: aroK (I7845_02115).
Step 6: Shikimate 3-phosphate <=> 5-O-(1-Carboxyvinyl)-3-phosphoshikimate. Phosphoenolpyruvate + Shikimate 3-phosphate <=> Orthophosphate + 5-O-(1-Carboxyvinyl)-3-phosphoshikimate (R03460, EC 2.5.1.19). Catalysed by 3-phosphoshikimate 1-carboxyvinyltransferase: aroA (I7845_15820).
Step 7: 5-O-(1-Carboxyvinyl)-3-phosphoshikimate <=> Chorismate. 5-O-(1-Carboxyvinyl)-3-phosphoshikimate <=> Chorismate + Orthophosphate (R01714, EC 4.2.3.5). Catalysed by chorismate synthase: aroC (I7845_20050).

[Leucine biosynthesis, 2-oxoisovalerate => 2-oxoisocaproate (module M00432, complete in this genome)]
Step 1: 3-Methyl-2-oxobutanoic acid + Acetyl-CoA <=> alpha-Isopropylmalate. alpha-Isopropylmalate + CoA <=> Acetyl-CoA + 3-Methyl-2-oxobutanoic acid + H2O (R01213, EC 2.3.3.13). Catalysed by 2-isopropylmalate synthase: leuA (I7845_23805).
Step 2: alpha-Isopropylmalate <=> (2R,3S)-3-Isopropylmalate. alpha-Isopropylmalate <=> 2-Isopropylmaleate + H2O (R03968, EC 4.2.1.33). Catalysed by 3-isopropylmalate/(R)-2-methylmalate dehydratase large subunit: leuC (I7845_09365), leuC (I7845_19250); 3-isopropylmalate/(R)-2-methylmalate dehydratase small subunit: leuD (I7845_09370), leuD (I7845_19245). Then: (2R,3S)-3-Isopropylmalate <=> 2-Isopropylmaleate + H2O (R04001, EC 4.2.1.33). Catalysed by 3-isopropylmalate/(R)-2-methylmalate dehydratase large subunit: leuC; 3-isopropylmalate/(R)-2-methylmalate dehydratase small subunit: leuD.
Step 3: (2R,3S)-3-Isopropylmalate => 4-Methyl-2-oxopentanoate. (2R,3S)-3-Isopropylmalate + NAD+ <=> (2S)-2-Isopropyl-3-oxosuccinate + NADH + H+ (R04426, EC 1.1.1.85). Catalysed by 3-isopropylmalate dehydrogenase: leuB (I7845_19235). Then: 4-Methyl-2-oxopentanoate + CO2 <=> (2S)-2-Isopropyl-3-oxosuccinate (R01652). Non-enzymatic.

[dTDP-L-Rha biosynthesis, Glc-1P => dTDP-L-Rha (module M00793, complete in this genome)]
Step 1: D-Glucose 1-phosphate <=> dTDP-glucose. dTTP + D-Glucose 1-phosphate <=> Diphosphate + dTDP-glucose (R02328, EC 2.7.7.24). Catalysed by glucose-1-phosphate thymidylyltransferase: rfbA (I7845_21055), rfbA (I7845_21130).
Step 2: dTDP-glucose <=> dTDP-4-oxo-6-deoxy-D-glucose. dTDP-glucose <=> dTDP-4-oxo-6-deoxy-D-glucose + H2O (R06513, EC 4.2.1.46). Catalysed by dTDP-glucose 4,6-dehydratase: rfbB (I7845_01400), rfbB (I7845_21140).
Step 3: dTDP-4-oxo-6-deoxy-D-glucose <=> dTDP-4-dehydro-beta-L-rhamnose (R06514, EC 5.1.3.13). Catalysed by dTDP-4-dehydrorhamnose 3,5-epimerase: rfbC (I7845_21050), rfbC (I7845_21125).
Step 4: dTDP-4-dehydro-beta-L-rhamnose <=> dTDP-L-rhamnose. dTDP-L-rhamnose + NADP+ <=> dTDP-4-dehydro-beta-L-rhamnose + NADPH + H+ (R02777, EC 1.1.1.133). Catalysed by dTDP-4-dehydrorhamnose reductase: rfbD (I7845_21060), rfbD (I7845_21135), I7845_25740.

[Tryptophan biosynthesis, chorismate => tryptophan (module M00023, complete in this genome)]
Step 1: Chorismate <=> Anthranilate. Reaction R00985 or R00986.
Step 2: Anthranilate <=> N-(5-Phospho-D-ribosyl)anthranilate. N-(5-Phospho-D-ribosyl)anthranilate + Diphosphate <=> Anthranilate + 5-Phospho-alpha-D-ribose 1-diphosphate (R01073, EC 2.4.2.18). Catalysed by anthranilate phosphoribosyltransferase: trpD (I7845_26150).
Step 3: N-(5-Phospho-D-ribosyl)anthranilate <=> 1-(2-Carboxyphenylamino)-1-deoxy-D-ribulose 5-phosphate. Reaction R03509.
Step 4: 1-(2-Carboxyphenylamino)-1-deoxy-D-ribulose 5-phosphate <=> Indoleglycerol phosphate. 1-(2-Carboxyphenylamino)-1-deoxy-D-ribulose 5-phosphate <=> Indoleglycerol phosphate + CO2 + H2O (R03508, EC 4.1.1.48). Catalysed by indole-3-glycerol phosphate synthase: trpC (I7845_26145).
Step 5: Indoleglycerol phosphate <=> L-Tryptophan. L-Serine + Indoleglycerol phosphate <=> L-Tryptophan + D-Glyceraldehyde 3-phosphate + H2O (R02722, EC 4.2.1.20). Catalysed by tryptophan synthase alpha chain: I7845_00180; tryptophan synthase beta chain: trpB (I7845_00185).

[Phenylalanine biosynthesis, chorismate => phenylpyruvate => phenylalanine (module M00024, complete in this genome)]
Step 1: Chorismate <=> Prephenate (R01715, EC 5.4.99.5). Catalysed by chorismate mutase / prephenate dehydratase: pheA (I7845_08065).
Step 2: Prephenate <=> Phenylpyruvate. Prephenate <=> Phenylpyruvate + H2O + CO2 (R01373, EC 4.2.1.51, 4.2.1.91). Catalysed by cyclohexadienyl dehydratase: I7845_07465; chorismate mutase / prephenate dehydratase: pheA.
Step 3: Phenylpyruvate <=> L-Phenylalanine. L-Phenylalanine + 2-Oxoglutarate <=> Phenylpyruvate + L-Glutamate (R00694, EC 2.6.1.1, 2.6.1.57). Catalysed by aspartate aminotransferase: I7845_10285, I7845_13200, I7845_19840; aspartate aminotransferase: I7845_20640; aromatic-amino-acid transaminase: I7845_19330.

[Cysteine biosynthesis, serine => cysteine (module M00021, complete in this genome)]
Step 1: L-Serine <=> O-Acetyl-L-serine. L-Serine + Acetyl-CoA <=> O-Acetyl-L-serine + CoA (R00586, EC 2.3.1.30). Catalysed by serine O-acetyltransferase: cysE (I7845_23900).
Step 2: O-Acetyl-L-serine + Hydrogen sulfide <=> L-Cysteine. O-Acetyl-L-serine + Hydrogen sulfide <=> L-Cysteine + Acetate (R00897, EC 2.5.1.47). Catalysed by cysteine synthase: I7845_21535.

[Heme biosynthesis, plants and bacteria, glutamate => heme (module M00121, partly present)]
Step 1: L-Glutamate <=> L-Glutamyl-tRNA(Glu). Reaction R05578.
Step 2: L-Glutamyl-tRNA(Glu) <=> (S)-4-Amino-5-oxopentanoate. Reaction R04109.
Step 3: (S)-4-Amino-5-oxopentanoate <=> 5-Aminolevulinate. 5-Aminolevulinate <=> (S)-4-Amino-5-oxopentanoate (R02272, EC 5.4.3.8). Catalysed by glutamate-1-semialdehyde 2,1-aminomutase: hemL (I7845_25340).
Step 4: 5-Aminolevulinate <=> Porphobilinogen. 2 5-Aminolevulinate <=> Porphobilinogen + 2 H2O (R00036, EC 4.2.1.24). Catalysed by porphobilinogen synthase: hemB (I7845_10380), hemB (I7845_27900).
Step 5: Porphobilinogen <=> Hydroxymethylbilane. 4 Porphobilinogen + H2O <=> Hydroxymethylbilane + 4 Ammonia (R00084, EC 2.5.1.61). Catalysed by hydroxymethylbilane synthase: hemC (I7845_27975).
Step 6: Hydroxymethylbilane <=> Uroporphyrinogen III. Reaction R03165.
Step 7: Uroporphyrinogen III <=> Coproporphyrinogen III. Uroporphyrinogen III <=> Coproporphyrinogen III + 4 CO2 (R03197, EC 4.1.1.37). Catalysed by uroporphyrinogen decarboxylase: hemE (I7845_02140).
Step 8: Coproporphyrinogen III <=> Protoporphyrinogen IX. Coproporphyrinogen III + Oxygen <=> Protoporphyrinogen IX + 2 CO2 + 2 H2O (R03220, EC 1.3.3.3). Catalysed by coproporphyrinogen III oxidase: hemF (I7845_00120). Alternatively: Coproporphyrinogen III + 2 S-Adenosyl-L-methionine <=> Protoporphyrinogen IX + 2 CO2 + 2 L-Methionine + 2 5'-Deoxyadenosine (R06895, EC 1.3.98.3). Catalysed by oxygen-independent coproporphyrinogen III oxidase: I7845_15765.
Step 9: Protoporphyrinogen IX => Protoporphyrin. Protoporphyrinogen IX + 3 Acceptor <=> Protoporphyrin + 3 Reduced acceptor (R12605, EC 1.3.99.-). Catalysed by protoporphyrinogen IX oxidase: hemJ (I7845_26100).
Step 10: Protoporphyrin <=> Heme. Protoporphyrin + Fe2+ <=> Heme + 2 H+ (R00310, EC 4.98.1.1). Catalysed by protoporphyrin/coproporphyrin ferrochelatase: hemH (I7845_03885).

[C5 isoprenoid biosynthesis, non-mevalonate pathway (module M00096, partly present)]
Step 1: D-Glyceraldehyde 3-phosphate + Pyruvate <=> 1-Deoxy-D-xylulose 5-phosphate. Pyruvate + D-Glyceraldehyde 3-phosphate <=> 1-Deoxy-D-xylulose 5-phosphate + CO2 (R05636, EC 2.2.1.7). Catalysed by 1-deoxy-D-xylulose-5-phosphate synthase: dxs (I7845_25625).
Step 2: 1-Deoxy-D-xylulose 5-phosphate <=> 2-C-Methyl-D-erythritol 4-phosphate. Reaction R05688.
Step 3: 2-C-Methyl-D-erythritol 4-phosphate <=> 4-(Cytidine 5'-diphospho)-2-C-methyl-D-erythritol. 2-C-Methyl-D-erythritol 4-phosphate + CTP <=> 4-(Cytidine 5'-diphospho)-2-C-methyl-D-erythritol + Diphosphate (R05633, EC 2.7.7.60). Catalysed by 2-C-methyl-D-erythritol 4-phosphate cytidylyltransferase: ispD (I7845_06425).
Step 4: 4-(Cytidine 5'-diphospho)-2-C-methyl-D-erythritol <=> 2-Phospho-4-(cytidine 5'-diphospho)-2-C-methyl-D-erythritol. 4-(Cytidine 5'-diphospho)-2-C-methyl-D-erythritol + ATP <=> 2-Phospho-4-(cytidine 5'-diphospho)-2-C-methyl-D-erythritol + ADP (R05634, EC 2.7.1.148). Catalysed by 4-diphosphocytidyl-2-C-methyl-D-erythritol kinase: ispE (I7845_03775).
Step 5: 2-Phospho-4-(cytidine 5'-diphospho)-2-C-methyl-D-erythritol <=> 2-C-Methyl-D-erythritol 2,4-cyclodiphosphate. 2-Phospho-4-(cytidine 5'-diphospho)-2-C-methyl-D-erythritol <=> 2-C-Methyl-D-erythritol 2,4-cyclodiphosphate + CMP (R05637, EC 4.6.1.12). Catalysed by 2-C-methyl-D-erythritol 2,4-cyclodiphosphate synthase: ispF (I7845_06445).
Step 6: 2-C-Methyl-D-erythritol 2,4-cyclodiphosphate <=> 1-Hydroxy-2-methyl-2-butenyl 4-diphosphate. 2-C-Methyl-D-erythritol 2,4-cyclodiphosphate + 2 Reduced ferredoxin <=> 1-Hydroxy-2-methyl-2-butenyl 4-diphosphate + H2O + 2 Oxidized ferredoxin (R08689, EC 1.17.7.1). Catalysed by (E)-4-hydroxy-3-methylbut-2-enyl-diphosphate synthase: ispG (I7845_23835). Alternatively: 1-Hydroxy-2-methyl-2-butenyl 4-diphosphate + H2O + Oxidized flavodoxin <=> 2-C-Methyl-D-erythritol 2,4-cyclodiphosphate + Reduced flavodoxin (R10859, EC 1.17.7.3). Catalysed by (E)-4-hydroxy-3-methylbut-2-enyl-diphosphate synthase: ispG.
Step 7: 1-Hydroxy-2-methyl-2-butenyl 4-diphosphate <=> Isopentenyl diphosphate. 1-Hydroxy-2-methyl-2-butenyl 4-diphosphate + 2 Reduced ferredoxin + 2 H+ <=> Isopentenyl diphosphate + 2 Oxidized ferredoxin + H2O (R05884, EC 1.17.7.4). Catalysed by 4-hydroxy-3-methylbut-2-en-1-yl diphosphate reductase: ispH (I7845_03970).
Step 8: Isopentenyl diphosphate <=> Dimethylallyl diphosphate. Reaction R01123.

[Siroheme biosynthesis, glutamyl-tRNA => siroheme (module M00846, partly present)]
Step 1: L-Glutamyl-tRNA(Glu) <=> (S)-4-Amino-5-oxopentanoate. Reaction R04109.
Step 2: (S)-4-Amino-5-oxopentanoate <=> 5-Aminolevulinate. Reaction R02272 (hemL), as in step 3 of module M00121.
Step 3: 5-Aminolevulinate <=> Porphobilinogen. Reaction R00036 (hemB), as in step 4 of module M00121.
Step 4: Porphobilinogen <=> Hydroxymethylbilane. Reaction R00084 (hemC), as in step 5 of module M00121.
Step 5: Hydroxymethylbilane <=> Uroporphyrinogen III. Reaction R03165.
Step 6: Uroporphyrinogen III <=> Precorrin 2. 2 S-Adenosyl-L-methionine + Uroporphyrinogen III <=> 2 S-Adenosyl-L-homocysteine + Precorrin 2 (R03194, EC 2.1.1.107). Catalysed by uroporphyrin-III C-methyltransferase / precorrin-2 dehydrogenase / sirohydrochlorin ferrochelatase: cobA (I7845_17545); uroporphyrin-III C-methyltransferase: cobA (I7845_21470).
Step 7: Precorrin 2 <=> Sirohydrochlorin. Precorrin 2 + NAD+ <=> Sirohydrochlorin + NADH + H+ (R03947, EC 1.3.1.76). Catalysed by uroporphyrin-III C-methyltransferase / precorrin-2 dehydrogenase / sirohydrochlorin ferrochelatase: cobA.
Step 8: Sirohydrochlorin <=> Siroheme. Siroheme + 2 H+ <=> Fe2+ + Sirohydrochlorin (R02864, EC 4.99.1.4). Catalysed by uroporphyrin-III C-methyltransferase / precorrin-2 dehydrogenase / sirohydrochlorin ferrochelatase: cobA.

[Lysine biosynthesis, DAP aminotransferase pathway, aspartate => lysine (module M00527, partly present)]
Step 1: L-Aspartate <=> 4-Phospho-L-aspartate. Reaction R00480.
Step 2: 4-Phospho-L-aspartate <=> L-Aspartate 4-semialdehyde. L-Aspartate 4-semialdehyde + Orthophosphate + NADP+ <=> 4-Phospho-L-aspartate + NADPH + H+ (R02291, EC 1.2.1.11). Catalysed by aspartate-semialdehyde dehydrogenase: asd (I7845_19230).
Step 3: L-Aspartate 4-semialdehyde <=> (2S,4S)-4-Hydroxy-2,3,4,5-tetrahydrodipicolinate. Reaction R10147.
Step 4: (2S,4S)-4-Hydroxy-2,3,4,5-tetrahydrodipicolinate <=> 2,3,4,5-Tetrahydrodipicolinate. 2,3,4,5-Tetrahydrodipicolinate + NAD+ + H2O <=> (2S,4S)-4-Hydroxy-2,3,4,5-tetrahydrodipicolinate + NADH + H+ (R04198, EC 1.17.1.8). Catalysed by 4-hydroxy-tetrahydrodipicolinate reductase: dapB (I7845_24850). Alternatively: 2,3,4,5-Tetrahydrodipicolinate + NADP+ + H2O <=> (2S,4S)-4-Hydroxy-2,3,4,5-tetrahydrodipicolinate + NADPH + H+ (R04199, EC 1.17.1.8). Catalysed by 4-hydroxy-tetrahydrodipicolinate reductase: dapB.
Step 5: 2,3,4,5-Tetrahydrodipicolinate <=> LL-2,6-Diaminoheptanedioate. Reaction R07613.
Step 6: LL-2,6-Diaminoheptanedioate <=> meso-2,6-Diaminoheptanedioate (R02735, EC 5.1.1.7). Catalysed by diaminopimelate epimerase: dapF (I7845_16160), dapF (I7845_28035).
Step 7: meso-2,6-Diaminoheptanedioate <=> L-Lysine. meso-2,6-Diaminoheptanedioate <=> L-Lysine + CO2 (R00451, EC 4.1.1.20). Catalysed by diaminopimelate decarboxylase: lysA (I7845_28030).

[Glyoxylate cycle (module M00012, partly present)]
Step 1: Acetyl-CoA + Oxaloacetate <=> Citrate. Citrate + CoA <=> Acetyl-CoA + H2O + Oxaloacetate (R00351, EC 2.3.3.1, 2.3.3.5). Catalysed by citrate synthase: gltA (I7845_08850); 2-methylcitrate synthase: prpC (I7845_21580).
Step 2: Citrate <=> cis-Aconitate. Citrate <=> cis-Aconitate + H2O (R01325, EC 4.2.1.3). Catalysed by aconitate hydratase 2 / 2-methylisocitrate dehydratase: acnB (I7845_12885); aconitate hydratase A / 2-methylisocitrate dehydratase: acnA (I7845_07615), acnA (I7845_11655).
Step 3: cis-Aconitate <=> Isocitrate. Isocitrate <=> cis-Aconitate + H2O (R01900, EC 4.2.1.3). Catalysed by aconitate hydratase 2 / 2-methylisocitrate dehydratase: acnB; aconitate hydratase A / 2-methylisocitrate dehydratase: acnA.
Step 4: Isocitrate <=> Glyoxylate. Isocitrate <=> Succinate + Glyoxylate (R00479, EC 4.1.3.1). Catalysed by isocitrate/methylisocitrate lyase: aceA (I7845_17650).
Step 5: Acetyl-CoA + Glyoxylate <=> (S)-Malate. (S)-Malate + CoA <=> Acetyl-CoA + H2O + Glyoxylate (R00472, EC 2.3.3.9). Catalysed by malate synthase: I7845_26480.
Step 6: (S)-Malate <=> Oxaloacetate. Reaction R00342.

[Trehalose biosynthesis, D-glucose-1P => trehalose (module M00565, partly present)]
Step 1: D-Glucose 1-phosphate <=> ADP-glucose. Reaction R00948.
Step 2: ADP-glucose <=> Amylose. ADP-glucose + Amylose <=> ADP + Amylose (R02421, EC 2.4.1.21). Catalysed by starch synthase: glgA (I7845_14860).
Step 3: Amylose <=> Starch (R02110, EC 2.4.1.18). Catalysed by 1,4-alpha-glucan branching enzyme: glgB (I7845_15875).
Step 4: Starch <=> Maltodextrin. Starch + n H2O <=> (n+1) Maltodextrin (R11261, EC 3.2.1.68). Catalysed by isoamylase: glgX (I7845_14885).
Step 5: Maltodextrin <=> 1-alpha-D-[(1->4)-alpha-D-Glucosyl](n-1)-alpha-D-glucopyranoside (R01824, EC 5.4.99.15). Catalysed by (1->4)-alpha-D-glucan 1-alpha-D-glucosylmutase: I7845_14875.
Step 6: 1-alpha-D-[(1->4)-alpha-D-Glucosyl](n-1)-alpha-D-glucopyranoside <=> alpha,alpha-Trehalose. 1-alpha-D-[(1->4)-alpha-D-Glucosyl](n-1)-alpha-D-glucopyranoside + H2O <=> alpha,alpha-Trehalose + Maltodextrin (R11256, EC 3.2.1.141). Catalysed by maltooligosyltrehalose trehalohydrolase: treZ (I7845_14865).

[Ornithine-ammonia cycle (module M00978, partly present)]
Step 1: Ammonia <=> L-Glutamine. ATP + L-Glutamate + Ammonia <=> ADP + Orthophosphate + L-Glutamine (R00253, EC 6.3.1.2). Catalysed by glutamine synthetase: glnA (I7845_01795), I7845_07470, I7845_10480, I7845_11355, I7845_27600, I7845_27610.
Step 2: L-Glutamine <=> Carbamoyl phosphate. 2 ATP + L-Glutamine + HCO3- + H2O <=> 2 ADP + Orthophosphate + L-Glutamate + Carbamoyl phosphate (R00575, EC 6.3.5.5). Catalysed by carbamoyl-phosphate synthase large subunit: carB (I7845_24840); carbamoyl-phosphate synthase small subunit: carA (I7845_24845).
Step 3: Carbamoyl phosphate <=> L-Citrulline. Carbamoyl phosphate + L-Ornithine <=> Orthophosphate + L-Citrulline (R01398, EC 2.1.3.3). Catalysed by ornithine carbamoyltransferase: I7845_22905.
Step 4: L-Citrulline <=> N-(L-Arginino)succinate. ATP + L-Citrulline + L-Aspartate <=> AMP + Diphosphate + N-(L-Arginino)succinate (R01954, EC 6.3.4.5). Catalysed by argininosuccinate synthase: I7845_05740.
Step 5: N-(L-Arginino)succinate <=> L-Arginine. N-(L-Arginino)succinate <=> Fumarate + L-Arginine (R01086, EC 4.3.2.1). Catalysed by argininosuccinate lyase: argH (I7845_14725), I7845_16030, argH (I7845_22305), argH (I7845_27985).
Step 6: L-Arginine <=> CO2 + Ammonia. Reaction R13308.

[C10-C20 isoprenoid biosynthesis, bacteria (module M00364, partly present)]
Step 1: Dimethylallyl diphosphate + Isopentenyl diphosphate <=> Geranyl diphosphate. Dimethylallyl diphosphate + Isopentenyl diphosphate <=> Diphosphate + Geranyl diphosphate (R01658, EC 2.5.1.1). Catalysed by geranylgeranyl diphosphate synthase, type II: ispA (I7845_25620).
Step 2: Geranyl diphosphate + Isopentenyl diphosphate <=> trans,trans-Farnesyl diphosphate. Geranyl diphosphate + Isopentenyl diphosphate <=> Diphosphate + trans,trans-Farnesyl diphosphate (R02003, EC 2.5.1.10). Catalysed by geranylgeranyl diphosphate synthase, type II: ispA.
Step 3: trans,trans-Farnesyl diphosphate + Isopentenyl diphosphate <=> Geranylgeranyl diphosphate. trans,trans-Farnesyl diphosphate + Isopentenyl diphosphate <=> Diphosphate + Geranylgeranyl diphosphate (R02061, EC 2.5.1.29). Catalysed by geranylgeranyl diphosphate synthase, type II: ispA.

[Further reactions]
* 3-Oxo-OPC8-CoA <=> OPC6-CoA. OPC6-CoA + Acetyl-CoA <=> CoA + 3-Oxo-OPC8-CoA (R07891, EC 2.3.1.16). Catalysed by acetyl-CoA acyltransferase: I7845_19950.
* 3-Oxo-OPC6-CoA <=> OPC4-CoA. OPC4-CoA + Acetyl-CoA <=> CoA + 3-Oxo-OPC6-CoA (R07895, EC 2.3.1.16). Catalysed by acetyl-CoA acyltransferase: I7845_19950.
* 3-Oxo-OPC4-CoA <=> (+)-7-Isojasmonic acid CoA. (+)-7-Isojasmonic acid CoA + Acetyl-CoA <=> CoA + 3-Oxo-OPC4-CoA (R07899, EC 2.3.1.16). Catalysed by acetyl-CoA acyltransferase: I7845_19950.
* Acetyl-CoA <=> Acetoacetyl-CoA. 2 Acetyl-CoA <=> CoA + Acetoacetyl-CoA (R00238, EC 2.3.1.16, 2.3.1.9). Catalysed by acetyl-CoA C-acetyltransferase: I7845_03360, I7845_10415, I7845_12710, I7845_14210, I7845_16345, I7845_21725; acetyl-CoA acyltransferase: I7845_19950.
* trans-Anhydromevalonate 5-phosphate <=> Isopentenyl phosphate. trans-Anhydromevalonate 5-phosphate <=> Isopentenyl phosphate + CO2 (R12895, EC 4.1.1.126). Catalysed by flavin prenyltransferase: ubiX.
* 1,4-Dihydroxy-2-naphthoyl-CoA <=> 1,4-Dihydroxy-2-naphthoate. 1,4-Dihydroxy-2-naphthoyl-CoA + H2O <=> 1,4-Dihydroxy-2-naphthoate + CoA (R07262, EC 3.1.2.28). Catalysed by 1,4-dihydroxy-2-naphthoyl-CoA hydrolase: I7845_09000.
* 2-Phosphoglycolate <=> Glycolate. 2-Phosphoglycolate + H2O <=> Glycolate + Orthophosphate (R01334, EC 3.1.3.18). Catalysed by phosphoglycolate phosphatase: I7845_21980.
* Hydrogen peroxide <=> Oxygen. 2 Hydrogen peroxide <=> Oxygen + 2 H2O (R00009, EC 1.11.1.6). Catalysed by catalase: katE (I7845_00365), I7845_17835, I7845_22980, katB (I7845_25080).
* Glycine <=> L-Serine. 5,10-Methylenetetrahydrofolate + Glycine + H2O <=> Tetrahydrofolate + L-Serine (R00945, EC 2.1.2.1). Catalysed by glycine hydroxymethyltransferase: I7845_13870.
* Hydroxypyruvate <=> D-Glycerate. D-Glycerate + NAD+ <=> Hydroxypyruvate + NADH + H+ (R01388, EC 1.1.1.81). Catalysed by glyoxylate/hydroxypyruvate/2-ketogluconate reductase: I7845_04930.
* Hydroxypyruvate <=> D-Glycerate. D-Glycerate + NADP+ <=> Hydroxypyruvate + NADPH + H+ (R01392, EC 1.1.1.79, 1.1.1.81). Catalysed by glyoxylate/hydroxypyruvate/2-ketogluconate reductase: I7845_04930.
* Glycine <=> Ammonia. Glycine + Tetrahydrofolate + NAD+ <=> 5,10-Methylenetetrahydrofolate + Ammonia + CO2 + NADH + H+ (R01221, EC 1.4.1.27). Catalysed by glycine cleavage system P protein (glycine dehydrogenase): gcvP (I7845_13875), gcvP (I7845_22930); dihydrolipoyl dehydrogenase: lpdA (I7845_08885), lpdA (I7845_18705); glycine cleavage system T protein (aminomethyltransferase): gcvT (I7845_13860), gcvT (I7845_22940), gcvT (I7845_27720); glycine cleavage system H protein: gcvH (I7845_13880), gcvH (I7845_22925), gcvH (I7845_27715).
* Demethylmenaquinol <=> Menaquinol. Demethylmenaquinol + S-Adenosyl-L-methionine <=> Menaquinol + S-Adenosyl-L-homocysteine (R09736, EC 2.1.1.163). Catalysed by demethylmenaquinone methyltransferase / 2-methoxy-6-polyprenyl-1,4-benzoquinol methylase: ubiE.
* D-Fructose 6-phosphate <=> D-Mannose 6-phosphate. D-Mannose 6-phosphate <=> D-Fructose 6-phosphate (R00772, EC 5.3.1.8). Catalysed by mannose-1-phosphate guanylyltransferase / mannose-6-phosphate isomerase: I7845_04990, I7845_09615.
* D-Mannose 6-phosphate <=> D-Mannose 1-phosphate (R01818, EC 5.4.2.8). Catalysed by phosphomannomutase / phosphoglucomutase: I7845_28220.
* D-Mannose 1-phosphate <=> GDP-mannose. GTP + D-Mannose 1-phosphate <=> Diphosphate + GDP-mannose (R00885, EC 2.7.7.13). Catalysed by mannose-1-phosphate guanylyltransferase / mannose-6-phosphate isomerase: I7845_04990, I7845_09615.
* Indoleglycerol phosphate <=> Indole. Indoleglycerol phosphate <=> Indole + D-Glyceraldehyde 3-phosphate (R02340, EC 4.2.1.20). Catalysed by tryptophan synthase alpha chain: I7845_00180; tryptophan synthase beta chain: trpB.
* 3-Methyl-2-oxobutanoic acid <=> 2-Dehydropantoate. 5,10-Methylenetetrahydrofolate + 3-Methyl-2-oxobutanoic acid + H2O <=> Tetrahydrofolate + 2-Dehydropantoate (R01226, EC 2.1.2.11). Catalysed by 3-methyl-2-oxobutanoate hydroxymethyltransferase: panB (I7845_24715).
* (R)-Pantoate + beta-Alanine <=> Pantothenate. ATP + (R)-Pantoate + beta-Alanine <=> AMP + Diphosphate + Pantothenate (R02473, EC 6.3.2.1). Catalysed by pantoate--beta-alanine ligase: I7845_24720.
* L-Homoserine <=> O-Phospho-L-homoserine. ATP + L-Homoserine <=> ADP + O-Phospho-L-homoserine (R01771, EC 2.7.1.39). Catalysed by phosphoserine / homoserine phosphotransferase: thrH (I7845_21615).
* Prephenate <=> L-Arogenate. Oxaloacetate + L-Arogenate <=> L-Aspartate + Prephenate (R01731, EC 2.6.1.57). Catalysed by aromatic-amino-acid transaminase: I7845_19330.
* L-Arogenate <=> L-Phenylalanine. L-Arogenate <=> L-Phenylalanine + H2O + CO2 (R00691, EC 4.2.1.51, 4.2.1.91). Catalysed by cyclohexadienyl dehydratase: I7845_07465; chorismate mutase / prephenate dehydratase: pheA.
* trans,trans-Farnesyl diphosphate <=> di-trans,poly-cis-Undecaprenyl diphosphate. trans,trans-Farnesyl diphosphate + 8 Isopentenyl diphosphate <=> di-trans,poly-cis-Undecaprenyl diphosphate + 8 Diphosphate (R06447, EC 2.5.1.31). Catalysed by undecaprenyl diphosphate synthase: uppS (I7845_06335).
* Acyl-carrier protein + Malonyl-CoA <=> Malonyl-[acyl-carrier protein]. Malonyl-CoA + Acyl-carrier protein <=> CoA + Malonyl-[acyl-carrier protein] (R01626, EC 2.3.1.39). Catalysed by [acyl-carrier-protein] S-malonyltransferase: fabD (I7845_21950).
* Acetyl-CoA <=> Malonyl-CoA. ATP + Acetyl-CoA + HCO3- <=> ADP + Orthophosphate + Malonyl-CoA (R00742, EC 6.4.1.2). Catalysed by acetyl-CoA carboxylase, biotin carboxylase subunit: accC (I7845_03160), accC (I7845_10880); acetyl-CoA carboxylase carboxyl transferase subunit alpha: I7845_06395; acetyl-CoA carboxylase carboxyl transferase subunit beta: I7845_19205; acetyl-CoA carboxylase biotin carboxyl carrier protein: I7845_03165, I7845_10875.
* Acetaldehyde <=> Acetate. Acetaldehyde + NAD+ + H2O <=> Acetate + NADH + H+ (R00710, EC 1.2.1.3). Catalysed by aldehyde dehydrogenase (NAD+): I7845_09515, I7845_13575.
